Valine, leucine and isoleucine degradation in Verrucomicrobiales bacterium
Subsystem of 2026801.0 (lanl/friendlyNets), a genome-scale metabolic model of Verrucomicrobiales bacterium. It holds 7 reactions and 5 genes.
The model file names no subsystems; reactions are grouped by the subsystem or pathway that their identifiers have in BiGG, VMH, KEGG or MetaCyc, so a group may be only a fragment of its pathway.

1. (2S,3S)-3-hydroxy-2-methylbutanoyl-CoA:NAD+ oxidoreductase (rxn02933_c0), EC 1.1.1.178, 1.1.1.35
   2-methyl-3-hydroxy-butyryl-CoA + NAD <-> 2-Methylacetoacetyl-CoA + NADH + H+  (cytosol)
   Genes: HBJ83829.1

2. acetyl-CoA:propanoyl-CoA 2-C-acetyltransferase (rxn00676_c0), EC 2.3.1.16, 2.3.1.9
   Acetyl-CoA + Propionyl-CoA <-> CoA + 2-Methylacetoacetyl-CoA  (cytosol)
   Genes: HBJ83830.1 or HBJ83933.1

3. L-Isoleucine:2-oxoglutarate aminotransferase (rxn01575_c0), EC 2.6.1.42
   L-Isoleucine + 2-Oxoglutarate <-> 3MOP + L-Glutamate  (cytosol)
   Genes: HBJ87579.1 or HBJ87864.1

4. L-Valine:2-oxoglutarate aminotransferase (rxn00903_c0), EC 2.6.1.42, 2.6.1.6
   2-Oxoglutarate + L-Valine <-> L-Glutamate + 3-Methyl-2-oxobutanoate  (cytosol)
   Genes: HBJ87579.1 or HBJ87864.1

5. L-Leucine:2-oxoglutarate aminotransferase (rxn00806_c0), EC 2.6.1.42, 2.6.1.6, 2.6.1.67
   2-Oxoglutarate + L-Leucine <-> 4MOP + L-Glutamate  (cytosol)
   Genes: HBJ87579.1 or HBJ87864.1

6. (S)-3-Hydroxyisobutyryl-CoA hydro-lyase (rxn02949_c0), EC 4.2.1.17
   Methacrylyl-CoA + H2O <-> (S)-3-Hydroxyisobutyryl-CoA  (cytosol)
   Genes: HBJ83829.1

7. (2S,3S)-3-Hydroxy-2-methylbutanoyl-CoA hydro-liase (rxn02934_c0), EC 4.2.1.17
   2-methyl-3-hydroxy-butyryl-CoA <-> Tiglyl-CoA + H2O  (cytosol)
   Genes: HBJ83829.1